One subsystem of Lactobacillus plantarum strain Lp510 (Tjmoutinho/Lactobacillus), a genome-scale metabolic model of Lactiplantibacillus plantarum: 3 reactions and 2 genes.
The model file names no subsystems; reactions are grouped by the subsystem or pathway that their identifiers have in BiGG, VMH, KEGG or MetaCyc, so a group may be only a fragment of its pathway.

1. GTP 7,8-8,9-dihydrolase, EC 3.5.4.16
   H2O + GTP => Formate + H+ + 7,8-Dihydroneopterin 3'-triphosphate  (cytosol)
   Genes: 1590_._587_._peg_._2351 or 1590_._587_._peg_._2378

2. 1,4-dihydroxy-2-naphthoate octaprenyltransferase, EC 2.5.1.74
   1-4-Dihydroxy-2-naphthoate + Farnesylfarnesylgeraniol => CO2 + PPi + 2-Demethylmenaquinol 8  (cytosol)

3. S-adenosylmethione:2-demthylmenaquinole methyltransferase (menaquinone 8), EC 2.1.1.163
   S-Adenosyl-L-methionine + 2-Demethylmenaquinol 8 => S-Adenosyl-homocysteine + H+ + Menaquinol 8  (cytosol)

Genes: 1590_._587_._peg_._2351, 1590_._587_._peg_._2378

Subsystem: superpathway of chorismate metabolism